One subsystem of Path2Models BMID000000140397, a genome-scale metabolic model of Edwardsiella tarda (strain EIB202): 13 reactions and 30 genes.
The model assigns no subsystems; reactions are grouped by the KEGG pathway of their KEGG reaction, so a group may be only a fragment of its pathway. Arrows are two-way because the pipeline did not curate directions.

- CoA + acetoacetyl-CoA(4-) <=> 2 acetyl-CoA(4-) in the intracellular. Acetyl-CoA:acetyl-CoA C-acetyltransferase (EC 2.3.1.16, 2.3.1.9), encoded by ETAE_2015. KEGG R00238.
- acetoacetate + acetyl-CoA(4-) <=> (3S)-3-hydroxy-3-methylglutaryl-CoA(5-) in the intracellular. (S)-3-hydroxy-3-methylglutaryl-CoA acetoacetate-lyase (acetyl-CoA-forming) (EC 4.1.3.4), encoded by ETAE_2032. KEGG R01360.
- CoA + pyruvate <=> acetyl-CoA(4-) + formate in the intracellular. Acetyl-CoA:formate C-acetyltransferase (EC 1.97.1.4, 2.3.1.54), encoded by ETAE_0450 or ETAE_0897 or ETAE_0913 or ETAE_2182 or ETAE_0659 or ETAE_0660 or ETAE_0662 or ETAE_3478. KEGG R00212.
- acetyl-CoA(4-) + butyrate <=> butanoyl-CoA + acetate in the intracellular. Butanoyl-CoA:acetate CoA-transferase (EC 2.8.3.8), encoded by ETAE_2012 or ETAE_2013. KEGG R01179.
- H(+) + NADH(2-) + butanoyl-CoA <=> butanal + CoA + NAD(+) in the intracellular. butanal:NAD+ oxidoreductase (CoA-acylating) (EC 1.2.1.10, 1.2.1.57), encoded by ETAE_1508. KEGG R01172.
- (R)-3-hydroxybutanoate + NAD(+) <=> H(+) + NADH(2-) + acetoacetate in the intracellular. (R)-3-Hydroxybutanoate:NAD+ oxidoreductase (EC 1.1.1.30), encoded by ETAE_2118. KEGG R01361.
- 2 H(+) + NADH(2-) + succinate(2-) <=> 4-oxobutanoate + H2O + NAD(+) in the intracellular. Succinate-semialdehyde:NAD+ oxidoreductase (EC 1.2.1.16, 1.2.1.24), encoded by ETAE_0571. KEGG R00713.
- 2 H(+) + succinate(2-) + NADPH <=> 4-oxobutanoate + H2O + NADP(+) in the intracellular. Succinate-semialdehyde:NADP+ oxidoreductase (EC 1.2.1.16, 1.2.1.79), encoded by ETAE_0571. KEGG R00714.
- diphosphate(3-) + AMP + butanoyl-CoA <=> CoA + ATP + butyrate in the intracellular. Butanoate:CoA ligase (AMP-forming) (EC 6.2.1.2, 6.2.1.30), encoded by ETAE_2012 or ETAE_2013. KEGG R01176.
- H(+) + CO(2) + reduced ferredoxin + acetyl-CoA(4-) <=> CoA + oxidized ferredoxin + pyruvate in the intracellular. pyruvate:ferredoxin 2-oxidoreductase (CoA-acetylating) (EC 1.2.7.-, 1.2.7.1), encoded by ETAE_0450 or ETAE_0659 or ETAE_0660 or ETAE_0662 or ETAE_0897 or ETAE_0913 or ETAE_2182 or ETAE_3478 or ETAE_1778 or ETAE_2503. KEGG R01196.
- H(+) + 2 pyruvate <=> CO(2) + 2-acetyllactate in the intracellular. pyruvate:pyruvate acetaldehydetransferase (decarboxylating) (EC 2.2.1.6, 4.1.3.18), encoded by ETAE_0088 or ETAE_0089 or ETAE_0625 or ETAE_0626. KEGG R00006, R00226.
- H(+) + L-glutamate <=> CO(2) + 4-aminobutanoate in the intracellular. L-glutamate 1-carboxy-lyase (4-aminobutanoate-forming) (EC 4.1.1.15, 4.1.1.19), encoded by ETAE_2868. KEGG R00261.
- succinate(2-) + Ubiquinone <=> Ubiquinol + fumarate(2-) in the intracellular. Succinate:ubiquinone oxidoreductase (EC 1.3.5.1), encoded by ETAE_0335 or ETAE_0336 or ETAE_0337 or ETAE_0338 or ETAE_2585 or ETAE_2586 or ETAE_2587 or ETAE_2588. KEGG R02164.

Subsystem: Butanoate metabolism